Model Exported from COBRA Toolbox (emilpaulitz/PCM): MetaCyc:gluconeogenesis I
Organism: an organism or community that the file does not name
11 reactions and 14 genes.

reaction | equation | compartment | EC | gene rule | PMID
(S)-malate:NAD+ oxidoreductase | NAD+ + Malate <=> NADH + Oxaloacetate + H+, proton | chloroplast | 1.1.1.37 | ATAre_6_3G42870 | -
D-glyceraldehyde-3-phosphate:NAD+ oxidoreductase (phosphorylating) | NAD+ + Orthophosphate + Glyceraldehyde 3-phosphate <=> NADH + H+, proton + 3-Phospho-D-glyceroyl phosphate | chloroplast | 1.2.1.12, 1.2.1.59 | ATAre_6_1G24990 or ATAre_6_1G70960 | -
D-fructose-1,6-bisphosphate D-glyceraldehyde-3-phosphate-lyase (glycerone-phosphate-forming) | Fructose 1,6-bisphosphate <=> 4 H+, proton + glycerone phosphate + Glyceraldehyde 3-phosphate | chloroplast | 4.1.2.13 | ATAre_6_2G10120 or ATAre_6_2G21130 or ATAre_6_4G46010 | -
D-glyceraldehyde-3-phosphate aldose-ketose-isomerase | Glyceraldehyde 3-phosphate <=> glycerone phosphate | chloroplast | 5.3.1.1 | ATAre_6_2G20960 | -
ATP:3-phospho-D-glycerate 1-phosphotransferase | Adenosine 5-triphosphate + 3-Phosphoglycerate <=> Adenosine 5-diphosphate + 3-Phospho-D-glyceroyl phosphate | chloroplast | 2.7.2.3 | ATAre_6_1G50190 or ATAre_6_3G21560 | -
2-phospho-D-glycerate hydro-lyase (phosphoenolpyruvate-forming) | 2-Phosphoglycerate <=> H2O, water + Phosphoenolpyruvate | chloroplast | 4.2.1.11 | ATAre_6_1G65710 | -
D-Fructose-1,6-bisphosphate 1-phosphohydrolase | H2O, water + Fructose 1,6-bisphosphate => Orthophosphate + 2 H+, proton + D-Fructose 6-phosphate | chloroplast | 3.1.3.11 | ATAre_6_3G49210 | -
alpha-D-Glucose 6-phosphate ketol-isomerase | alpha-D-Glucose 6-phosphate <=> D-Fructose 6-phosphate | chloroplast | 5.3.1.9 | ATAre_6_4G31580 | -
ATP:pyruvate,water phosphotransferase | H2O, water + Adenosine 5-triphosphate + Pyruvate => Orthophosphate + Adenosine 5-monophosphate + Phosphoenolpyruvate + 2 H+, proton | chloroplast | 2.7.9.2 | - | -
D-phosphoglycerate 2,3-phosphomutase | 2-Phosphoglycerate <=> 3-Phosphoglycerate | chloroplast | 5.4.2.11, 5.4.2.12 | ATAre_6_1G30420 or ATAre_6_1G69540 | -
(S)-malate:NAD+ oxidoreductase (decarboxylating) | NAD+ + Malate => NADH + CO2, carbon dioxide + Pyruvate | chloroplast | 1.1.1.38, 1.1.1.39 | - | -